Inorganic Ion Transport and Metabolism in Dichelobacter nodosus VCS1703A
Subsystem of KBase model GCF_000015345.1, a genome-scale metabolic model of Dichelobacter nodosus VCS1703A. It holds 5 reactions and 7 genes.
The model file names no subsystems; reactions are grouped by the subsystem or pathway that their identifiers have in BiGG, VMH, KEGG or MetaCyc, so a group may be only a fragment of its pathway.

1. iron (II) transport via ABC system (rxn05555_c0)
   H2O [cytosol] + ATP [cytosol] + Fe2+ [extracellular space] -> ADP [cytosol] + Phosphate [cytosol] + H+ [cytosol] + Fe2+ [cytosol]
   Genes: feoB [DNO_RS00650]

2. phosphate-transporting ATPase (rxn05145_c0), EC 3.6.3.27, 3.A.1.7.-, 7.3.2.1
   H2O [cytosol] + ATP [cytosol] + Phosphate [extracellular space] <-> ADP [cytosol] + 2 Phosphate [cytosol] + H+ [cytosol]
   Genes: DNO_RS05820 and pstA [DNO_RS05830] and pstB [DNO_RS05835] and pstC [DNO_RS05825]

3. zinc transport via ABC system (rxn05150_c0), EC 3.A.1.15.-, 7.2.2.s
   H2O [cytosol] + ATP [cytosol] + Zn2+ [extracellular space] -> ADP [cytosol] + Phosphate [cytosol] + Zn2+ [cytosol] + H+ [cytosol]
   Genes: DNO_RS01720 and DNO_RS04390

4. ATP phosphohydrolase (ferric-ion-transporting) (rxn05195_c0), EC 3.6.3.30, 7.2.2.e
   H2O [cytosol] + ATP [cytosol] + fe3 [extracellular space] -> ADP [cytosol] + Phosphate [cytosol] + H+ [cytosol] + fe3 [cytosol]

5. Hydrogen sulfide oxidation (rxn08688_c0)
   Sulfate + H+ -> 2 O2 + H2S  (cytosol)

Genes: feoB, DNO_RS05820, pstA, pstB, pstC, DNO_RS01720, DNO_RS04390